Path2Models BMID000000140692: Fatty acid biosynthesis
Organism: Ignicoccus hospitalis (strain KIN4/I / DSM 18386 / JCM 14125)
9 reactions and 2 genes.
The model assigns no subsystems; reactions are grouped by the KEGG pathway of their KEGG reaction, so a group may be only a fragment of its pathway. Arrows are two-way because the pipeline did not curate directions.

- H(+) + 3-Oxostearoyl-[acp] + NADPH ⇌ 3-Hydroxyoctadecanoyl-[acp] + NADP(+) in the intracellular. R07763 (EC 1.1.1.100), encoded by IGNI_RS05335 [Igni_1036].
- H(+) + 3-oxopalmitoyl-[acyl-carrier protein] + NADPH ⇌ (3R)-3-Hydroxypalmitoyl-[acyl-carrier protein] + NADP(+) in the intracellular. (3R)-3-Hydroxypalmitoyl-[acyl-carrier-protein]:NADP+ oxidoreductase (EC 1.1.1.100, 2.3.1.85, 2.3.1.86), encoded by IGNI_RS05335 [Igni_1036].
- H(+) + 3-Oxotetradecanoyl-[acp] + NADPH ⇌ (3R)-3-Hydroxytetradecanoyl-[acyl-carrier protein] + NADP(+) in the intracellular. (3R)-3-Hydroxytetradecanoyl-[acyl-carrier-protein]:NADP+ oxidoreductase (EC 1.1.1.100, 2.3.1.85, 2.3.1.86), encoded by IGNI_RS05335 [Igni_1036].
- H(+) + 3-Oxododecanoyl-[acp] + NADPH ⇌ (R)-3-Hydroxydodecanoyl-[acp] + NADP(+) in the intracellular. (3R)-3-Hydroxydodecanoyl-[acyl-carrier-protein]:NADP+ oxidoreductase (EC 1.1.1.100, 2.3.1.85, 2.3.1.86), encoded by IGNI_RS05335 [Igni_1036].
- H(+) + 3-Oxodecanoyl-[acp] + NADPH ⇌ (3R)-3-Hydroxydecanoyl-[acyl-carrier protein] + NADP(+) in the intracellular. (3R)-3-Hydroxydecanoyl-[acyl-carrier-protein]:NADP+ oxidoreductase (EC 1.1.1.100, 2.3.1.85, 2.3.1.86), encoded by IGNI_RS05335 [Igni_1036].
- H(+) + 3-Oxooctanoyl-[acp] + NADPH ⇌ (3R)-3-Hydroxyoctanoyl-[acyl-carrier protein] + NADP(+) in the intracellular. (3R)-3-Hydroxyoctanoyl-[acyl-carrier-protein]:NADP+ oxidoreductase (EC 1.1.1.100, 2.3.1.85, 2.3.1.86), encoded by IGNI_RS05335 [Igni_1036].
- H(+) + 3-Oxohexanoyl-[acp] + NADPH ⇌ (R)-3-Hydroxyhexanoyl-[acp] + NADP(+) in the intracellular. (3R)-3-Hydroxyhexanoyl-[acyl-carrier-protein]:NADP+ oxidoreductase (EC 1.1.1.100, 2.3.1.85, 2.3.1.86), encoded by IGNI_RS05335 [Igni_1036].
- H(+) + acetoacetyl-[acyl-carrier protein] + NADPH ⇌ NADP(+) + (3R)-3-Hydroxybutanoyl-[acyl-carrier protein] in the intracellular. (3R)-3-Hydroxybutanoyl-[acyl-carrier protein]:NADP+ oxidoreductase (EC 1.1.1.100, 2.3.1.85, 2.3.1.86), encoded by IGNI_RS05335 [Igni_1036].
- diphosphate(3-) + AMP + palmitoyl-CoA ⇌ palmitate + CoA + ATP in the intracellular. Palmitate:CoA ligase (AMP-forming) (EC 6.2.1.12, 6.2.1.3), encoded by MetaCyc_GHYN_268_MONOMER.

Genes: IGNI_RS05335, MetaCyc_GHYN_268_MONOMER